Bacillus subtilis 46.1-3 (Dengtongchu/Genome-metabolic-model): Purine and Pyrimidine Biosynthesis
Organism: Bacillus subtilis
22 reactions and 26 genes.
The model file names no subsystems; reactions are grouped by the subsystem or pathway that their identifiers have in BiGG, VMH, KEGG or MetaCyc, so a group may be only a fragment of its pathway.

1. Aspartate carbamoyltransferase (ASPCT), EC 2.1.3.2
   L-Aspartate + Carbamoyl phosphate => N-Carbamoyl-L-aspartate + H+ + Phosphate  (cytosol)
   Genes: NODE_2_length_177957_cov_100_067205_46

2. Dihydroorotase (DHORTS), EC 3.5.2.3
   (S)-Dihydroorotate + H2O <=> N-Carbamoyl-L-aspartate + H+  (cytosol)
   Genes: NODE_2_length_177957_cov_100_067205_47

3. CTP synthase (glutamine) (CTPS2), EC 6.3.4.2
   ATP + L-Glutamine + H2O + UTP => ADP + CTP + L-Glutamate + 2 H+ + Phosphate  (cytosol)
   Genes: NODE_66_length_8718_cov_107_540434_1

4. Dihydoorotic acid dehydrogenase  irreversible (DHORDi), EC 1.3.99.11
   (S)-Dihydroorotate + O2 => Hydrogen peroxide + Orotate  (cytosol)
   Genes: NODE_2_length_177957_cov_100_067205_50 and NODE_2_length_177957_cov_100_067205_51

5. Orotate phosphoribosyltransferase (ORPT), EC 2.4.2.10
   Orotidine 5'-phosphate + Diphosphate <=> Orotate + 5-Phospho-alpha-D-ribose 1-diphosphate  (cytosol)
   Genes: NODE_2_length_177957_cov_100_067205_53

6. Glutamine phosphoribosyldiphosphate amidotransferase (GLUPRT), EC 2.4.2.14
   L-Glutamine + H2O + 5-Phospho-alpha-D-ribose 1-diphosphate => L-Glutamate + Diphosphate + 5-Phospho-beta-D-ribosylamine  (cytosol)
   Genes: NODE_9_length_120054_cov_101_190613_11

7. Phosphoribosylglycinamide synthase (PRAGSr), EC 6.3.4.13
   ATP + Glycine + 5-Phospho-beta-D-ribosylamine <=> ADP + N1-(5-Phospho-D-ribosyl)glycinamide + H+ + Phosphate  (cytosol)
   Genes: NODE_9_length_120054_cov_101_190613_15

8. Phosphoribosylglycinamide formyltransferase (GARFT), EC 2.1.2.2
   10-Formyltetrahydrofolate + N1-(5-Phospho-D-ribosyl)glycinamide <=> N2-Formyl-N1-(5-phospho-D-ribosyl)glycinamide + H+ + 5,6,7,8-Tetrahydrofolate  (cytosol)
   Genes: NODE_9_length_120054_cov_101_190613_13

9. Phosphoribosylformylglycinamidine synthase (PRFGS), EC 6.3.5.3
   ATP + N2-Formyl-N1-(5-phospho-D-ribosyl)glycinamide + L-Glutamine + H2O => ADP + 2-(Formamido)-N1-(5-phospho-D-ribosyl)acetamidine + L-Glutamate + 2 H+ + Phosphate  (cytosol)
   Genes: NODE_39_length_37323_cov_102_222652_28

10. Phosphoribosylaminoimidazolecarboxamide formyltransferase (AICART), EC 2.1.2.3
   10-Formyltetrahydrofolate + 5-Amino-1-(5-Phospho-D-ribosyl)imidazole-4-carboxamide <=> 5-Formamido-1-(5-phospho-D-ribosyl)imidazole-4-carboxamide + 5,6,7,8-Tetrahydrofolate  (cytosol)
   Genes: NODE_9_length_120054_cov_101_190613_14

11. IMP cyclohydrolase (IMPC), EC 2.1.2.3, 3.5.4.10
   H2O + IMP <=> 5-Formamido-1-(5-phospho-D-ribosyl)imidazole-4-carboxamide  (cytosol)
   Genes: NODE_9_length_120054_cov_101_190613_14

12. GAR transformylase-T (GART), EC 2.1.2.-
   ATP + Formate + N1-(5-Phospho-D-ribosyl)glycinamide => ADP + N2-Formyl-N1-(5-phospho-D-ribosyl)glycinamide + H+ + Phosphate  (cytosol)
   Genes: NODE_6_length_140871_cov_106_585337_141

13. Orotidine-5'-phosphate decarboxylase (OMPDC), EC 4.1.1.23
   H+ + Orotidine 5'-phosphate => CO2 + UMP  (cytosol)
   Genes: NODE_2_length_177957_cov_100_067205_52

14. Phosphoribosylaminoimidazolesuccinocarboxamide synthase (PRASCSi), EC 6.3.2.6
   5-amino-1-(5-phospho-D-ribosyl)imidazole-4-carboxylate + L-Aspartate + ATP => (S)-2-[5-Amino-1-(5-phospho-D-ribosyl)imidazole-4-carboxamido]succinate + ADP + H+ + Phosphate  (cytosol)
   Genes: NODE_9_length_120054_cov_101_190613_7

15. Adenylosuccinate lyase (ADSL2r), EC 4.3.2.2
   (S)-2-[5-Amino-1-(5-phospho-D-ribosyl)imidazole-4-carboxamido]succinate <=> 5-Amino-1-(5-Phospho-D-ribosyl)imidazole-4-carboxamide + Fumarate  (cytosol)
   Genes: NODE_9_length_120054_cov_101_190613_6

16. Adenylsuccinate lyase (ADSL1r), EC 4.3.2.2
   N6-(1,2-Dicarboxyethyl)-AMP <=> AMP + Fumarate  (cytosol)
   Genes: NODE_9_length_120054_cov_101_190613_6

17. YUMP synthetase (YUMPS)
   Alpha-D-Ribose 5-phosphate + Uracil <=> H2O + Pseudouridine 5 phosphate  (cytosol)
   Genes: (NODE_26_length_60136_cov_108_682479_65 and NODE_2_length_177957_cov_100_067205_162) or (NODE_2_length_177957_cov_100_067205_43 and NODE_40_length_36523_cov_99_491681_6)

18. Adenylosuccinate synthase (ADSS), EC 6.3.4.4
   L-Aspartate + GTP + IMP => N6-(1,2-Dicarboxyethyl)-AMP + GDP + 2 H+ + Phosphate  (cytosol)
   Genes: NODE_87_length_2255_cov_100_721243_2

19. Guanylate kinase  GMPdATP (GK2), EC 2.7.4.8
   DATP + GMP <=> DADP + GDP  (cytosol)
   Genes: NODE_2_length_177957_cov_100_067205_65

20. GMP reductase (GMPR), EC 1.7.1.7
   GMP + 2 H+ + NADPH => IMP + NADP+ + Ammonium  (cytosol)
   Genes: NODE_7_length_140662_cov_102_621764_74

21. IMP dehydrogenase (IMPD), EC 1.1.1.205
   H2O + IMP + NAD+ => H+ + NADH + Xanthosine 5'-phosphate  (cytosol)
   Genes: NODE_24_length_60675_cov_100_822487_17 or NODE_33_length_43052_cov_5_506647_49 or NODE_57_length_15679_cov_102_304300_15

22. GMP synthase (GMPS2), EC 6.3.5.2
   ATP + L-Glutamine + H2O + Xanthosine 5'-phosphate => AMP + L-Glutamate + GMP + 2 H+ + Diphosphate  (cytosol)
   Genes: NODE_56_length_16086_cov_104_704823_3